# Cardiolipin Biosynthesis CL(22:5(4Z,7Z,10Z,13Z,16Z)/20:3(11Z,14Z,17Z)/20:5(5Z,8Z,11Z,14Z,17Z)/14:0) (SMP0334582)

Organism: Mus musculus
Category: Metabolite Pathway / Metabolic

## Summary
Cardiolipin (CL) is an important component of the inner mitochondrial membrane where it constitutes about 20% of the total lipid composition. It is essential for the optimal function of numerous enzymes that are involved in mitochondrial energy metabolism (Wikipedia). Cardiolipin biosynthesis occurs mainly in the mitochondria, but there also exists an alternative synthesis route for CDP-diacylglycerol that takes place in the endoplasmic reticulum. This second route may supplement this pathway. All membrane-localized enzymes are coloured dark green in the image. First, dihydroxyacetone phosphate (or glycerone phosphate) from glycolysis is used by the cytosolic enzyme glycerol-3-phosphate dehydrogenase [NAD(+)] to synthesize sn-glycerol 3-phosphate. Second, the mitochondrial outer membrane enzyme glycerol-3-phosphate acyltransferase esterifies an acyl-group to the sn-1 position of sn-glycerol 3-phosphate to form 1-acyl-sn-glycerol 3-phosphate (lysophosphatidic acid or LPA). Third, the enzyme 1-acyl-sn-glycerol-3-phosphate acyltransferase converts LPA into phosphatidic acid (PA or 1,2-diacyl-sn-glycerol 3-phosphate) by esterifying an acyl-group to the sn-2 position of the glycerol backbone. PA is then transferred to the inner mitochondrial membrane to continue cardiolipin synthesis. Fourth, magnesium-dependent phosphatidate cytidylyltransferase catalyzes the conversion of PA into CDP-diacylglycerol. Fifth, CDP-diacylglycerol--glycerol-3-phosphate 3-phosphatidyltransferase synthesizes phosphatidylglycerophosphate (PGP). Sixth, phosphatidylglycerophosphatase and protein-tyrosine phosphatase dephosphorylates PGP to form phosphatidylglycerol (PG). Last, cardiolipin synthase catalyzes the synthesis of cardiolipin by transferring a phosphatidyl group from a second CDP-diacylglycerol to PG. It requires a divalent metal cation cofactor.

## Proteins
Glycerol-3-phosphate dehydrogenase [NAD(+)], cytoplasmic (Gpd1, P13707); Glycerol-3-phosphate dehydrogenase [NAD(+)], cytoplasmic (Gpd1, Q5DTS5); 1-Acyl-sn-glycerol-3-phosphate acyltransferase epsilon (Agpat5, Q9D1E8); 1-acyl-sn-glycerol-3-phosphate acyltransferase epsilon (Agpat5, Q8CGN6); Phosphatidate cytidylyltransferase 2 (Cds2, Q99L43); Phosphatidate cytidylyltransferase 2 (Cds2, Q6NSU1); CDP-diacylglycerol--glycerol-3-phosphate 3-phosphatidyltransferase, mitochondrial (Pgs1, Q8BHF7); CDP-diacylglycerol--glycerol-3-phosphate 3-phosphatidyltransferase, mitochondrial (Pgs1, Q8R4R7); Phosphatidylglycerophosphatase and protein-tyrosine phosphatase 1 (Ptpmt1, Q66GT5); Phosphatidylglycerophosphatase and protein-tyrosine phosphatase 1 (Ptpmt1, Q9D622); Glycerol-3-phosphate acyltransferase; Cardiolipin synthase

## Genes in the diagram
Gpam, Crls1

## Metabolites
Coenzyme A; Cytidine monophosphate; Cytidine triphosphate; Dihydroxyacetone phosphate; Eicosatrienoyl-CoA; Glycerol 3-phosphate; Hydrogen Ion; LysoPA(22:5(4Z,7Z,10Z,13Z,16Z)/0:0); NAD; NADH; Osbondoyl-CoA; PG(16:0/16:0); Phosphate; Pyrophosphate; Water

## Reactions among these elements
1. Dihydroxyacetone phosphate + NADH => Glycerol 3-phosphate + NAD; catalyst: Glycerol-3-phosphate dehydrogenase [NAD(+)], cytoplasmic (Gpd1)
2. Osbondoyl-CoA + Glycerol 3-phosphate => Coenzyme A + LysoPA(22:5(4Z,7Z,10Z,13Z,16Z)/0:0); catalyst: Glycerol-3-phosphate acyltransferase (Gpam)

## References
PMID 3027100, PMID 3755721, PMID 3015943, PMID 1721057, PMID 16682971, PMID 16141072